A KEGG organism pathway
Organism: Bordetella pertussis 137 (Prokaryotes > Bacteria > Betaproteobacteria > Bordetella) (part 7 of 8)
Projected from a reference pathway through KEGG orthologs, so not all of it need apply to this organism.

Further reactions:
  Itaconate <=> Itaconyl-CoA. ATP + Itaconate + CoA <=> ADP + Orthophosphate + Itaconyl-CoA (R02404, EC 6.2.1.5). Catalysed by succinyl-CoA synthetase alpha subunit: sucD; succinyl-CoA synthetase beta subunit: sucC.
  GTP <=> Guanosine 3'-diphosphate 5'-triphosphate. ATP + GTP <=> AMP + Guanosine 3'-diphosphate 5'-triphosphate (R00429, EC 2.7.6.5). Catalysed by GTP pyrophosphokinase: relA (Q425_5160); GTP diphosphokinase / guanosine-3',5'-bis(diphosphate) 3'-diphosphatase: spoT (Q425_17560).
  Guanosine 3'-diphosphate 5'-triphosphate <=> Guanosine 3',5'-bis(diphosphate). Guanosine 3'-diphosphate 5'-triphosphate + H2O <=> Guanosine 3',5'-bis(diphosphate) + Orthophosphate (R03409, EC 3.6.1.11, 3.6.1.40). Catalysed by exopolyphosphatase / guanosine-5'-triphosphate,3'-diphosphate pyrophosphatase: ppx (Q425_10060).
  Guanosine 3',5'-bis(diphosphate) <=> GDP. Guanosine 3',5'-bis(diphosphate) + H2O <=> GDP + Diphosphate (R00336, EC 3.1.7.2). Catalysed by GTP diphosphokinase / guanosine-3',5'-bis(diphosphate) 3'-diphosphatase: spoT.
  GDP <=> GTP. GTP + Pyruvate <=> GDP + Phosphoenolpyruvate (R00430, EC 2.7.1.40). Catalysed by pyruvate kinase: pykA.
  Xanthosine 5'-phosphate <=> Xanthosine. Xanthosine 5'-phosphate + H2O <=> Xanthosine + Orthophosphate (R02719, EC 3.1.3.5). Catalysed by 5'-nucleotidase: Q425_36330; 5'/3'-nucleotidase: surE.
  dGTP <=> dGMP. dGTP + H2O <=> dGMP + Diphosphate (R01855, EC 3.6.1.-). Catalysed by XTP/dITP diphosphohydrolase: Q425_17730.
  dGTP <=> Deoxyguanosine. dGTP + H2O <=> Deoxyguanosine + Triphosphate (R01856, EC 3.1.5.1). Catalysed by dGTPase: Q425_37910.
  Deoxyguanosine <=> dGMP. dGMP + H2O <=> Deoxyguanosine + Orthophosphate (R01968, EC 3.1.3.5). Catalysed by 5'-nucleotidase: Q425_36330; 5'/3'-nucleotidase: surE.
  Dihydrofolate <=> Folate. Dihydrofolate + NAD+ <=> Folate + NADH + H+ (R02235, EC 1.5.1.3). Catalysed by dihydrofolate reductase: folA.
  Folate <=> Tetrahydrofolate. Tetrahydrofolate + 2 NAD+ <=> Folate + 2 NADH + 2 H+ (R00937, EC 1.5.1.3). Catalysed by dihydrofolate reductase: folA.
  Tetrahydrofolate <=> 10-Formyltetrahydrofolate. 10-Formyltetrahydrofolate + H2O <=> Formate + Tetrahydrofolate (R00944, EC 3.5.1.10). Catalysed by formyltetrahydrofolate deformylase: purU (Q425_21090), purU (Q425_32340).
  Folinic acid <=> 5,10-Methenyltetrahydrofolate. ATP + Folinic acid + H+ <=> ADP + Orthophosphate + 5,10-Methenyltetrahydrofolate (R02301, EC 6.3.3.2). Catalysed by 5-formyltetrahydrofolate cyclo-ligase: Q425_30410.
  Tetrahydrofolate <=> 10-Formyltetrahydrofolate. L-Methionyl-tRNA + 10-Formyltetrahydrofolate <=> Tetrahydrofolate + N-Formylmethionyl-tRNA (R03940, EC 2.1.2.9). Catalysed by methionyl-tRNA formyltransferase: fmt (Q425_35980).
  Folate <=> Tetrahydrofolate. Tetrahydrofolate + 2 NADP+ <=> Folate + 2 NADPH + 2 H+ (R00940, EC 1.5.1.3). Catalysed by dihydrofolate reductase: folA.
  Dihydrofolate <=> Folate. Dihydrofolate + NADP+ <=> Folate + NADPH + H+ (R02236, EC 1.5.1.3). Catalysed by dihydrofolate reductase: folA.
  L-Methionine <=> Methanethiol. O-Acetyl-L-homoserine + Methanethiol <=> L-Methionine + Acetate (R00651, EC 2.5.1.49). Catalysed by O-acetylhomoserine (thiol)-lyase: Q425_5760.
  Thiosulfate <=> Sulfite. Thiosulfate + Cyanide ion <=> Sulfite + Thiocyanate (R01931, EC 2.8.1.1). Catalysed by thiosulfate/3-mercaptopyruvate sulfurtransferase: Q425_16300.
  P1,P4-Bis(5'-adenosyl)tetraphosphate <=> ADP. P1,P4-Bis(5'-adenosyl)tetraphosphate + H2O <=> 2 ADP (R00125, EC 3.6.1.41). Catalysed by bis(5'-nucleosyl)-tetraphosphatase (symmetrical): apaH (Q425_35130).
  AMP <=> Adenine. AMP + H2O <=> Adenine + D-Ribose 5-phosphate (R00182, EC 3.2.2.4). Catalysed by AMP nucleosidase: amn (Q425_17630).
  AMP <=> Adenosine. ATP + Adenosine <=> ADP + AMP (R00185, EC 2.7.1.20). Catalysed by adenosine kinase: Q425_23640.
  Adenosine <=> Adenine. Adenosine + Orthophosphate <=> Adenine + alpha-D-Ribose 1-phosphate (R01561, EC 2.4.2.1). Catalysed by purine-nucleoside/S-methyl-5'-thioadenosine phosphorylase / adenosine deaminase: Q425_10780.
  AMP <=> Adenine. AMP + Diphosphate <=> Adenine + 5-Phospho-alpha-D-ribose 1-diphosphate (R00190, EC 2.4.2.7). Catalysed by adenine phosphoribosyltransferase: apt (Q425_36620).
  3',5'-Cyclic AMP <=> AMP. 3',5'-Cyclic AMP + H2O <=> AMP (R00191, EC 3.1.4.53). Catalysed by 3',5'-cyclic-AMP phosphodiesterase: Q425_1460, Q425_2390.
  dATP <=> dADP. dATP + Pyruvate <=> dADP + Phosphoenolpyruvate (R01138, EC 2.7.1.40). Catalysed by pyruvate kinase: pykA.
  dADP <=> dAMP. ATP + dAMP <=> ADP + dADP (R01547, EC 2.7.4.3). Catalysed by adenylate kinase: adk.
  dAMP <=> Deoxyadenosine. dAMP + H2O <=> Deoxyadenosine + Orthophosphate (R02088, EC 3.1.3.5). Catalysed by 5'-nucleotidase: Q425_36330; 5'/3'-nucleotidase: surE.
  Methanesulfonic acid <=> Sulfite. Methanesulfonic acid + NADH + H+ + Oxygen <=> Formaldehyde + NAD+ + Sulfite + H2O (R09513, EC 1.14.13.111). Catalysed by toluene monooxygenase electron transfer component: Q425_690.
  L-Methionine <=> L-Methionine S-oxide. L-Methionine + Thioredoxin disulfide + H2O <=> L-Methionine S-oxide + Thioredoxin (R02025, EC 1.8.4.14). Catalysed by L-methionine (R)-S-oxide reductase: Q425_37620.
  Cob(I)yrinate a,c diamide <=> Adenosyl cobyrinate a,c diamide. Cob(I)yrinate a,c diamide + ATP <=> Adenosyl cobyrinate a,c diamide + Triphosphate (R05220, EC 2.5.1.17). Catalysed by cob(I)alamin adenosyltransferase: Q425_30700.
  1-(5'-Phosphoribosyl)-5-amino-4-imidazolecarboxamide <=> 5-Amino-4-imidazolecarboxyamide. 1-(5'-Phosphoribosyl)-5-amino-4-imidazolecarboxamide + Diphosphate <=> 5-Amino-4-imidazolecarboxyamide + 5-Phospho-alpha-D-ribose 1-diphosphate (R04378, EC 2.4.2.7). Catalysed by adenine phosphoribosyltransferase: apt.
  Dimethylallyl diphosphate <=> tRNA containing 6-isopentenyladenosine. Dimethylallyl diphosphate + tRNA adenine <=> Diphosphate + tRNA containing 6-isopentenyladenosine (R01122, EC 2.5.1.75). Catalysed by tRNA dimethylallyltransferase: miaA (Q425_36830).
  D-Fructose 1-phosphate <=> Glycerone phosphate. D-Fructose 1-phosphate <=> Glycerone phosphate + D-Glyceraldehyde (R02568, EC 4.1.2.13). Catalysed by fructose-bisphosphate aldolase, class II: fba.
  D-Mannose <=> D-Mannose 6-phosphate. Protein N(pi)-phospho-L-histidine + D-Mannose <=> Protein histidine + D-Mannose 6-phosphate (R02630, EC 2.7.1.191). Catalysed by mannose PTS system EIIA component: Q425_13670.
  CTP <=> CMP. CTP + H2O <=> CMP + Diphosphate (R00515, EC 3.6.1.-). Catalysed by nucleoside triphosphate pyrophosphatase: maf (Q425_15970).
  CMP <=> Cytidine. CMP + H2O <=> Cytidine + Orthophosphate (R00511, EC 3.1.3.5). Catalysed by 5'-nucleotidase: Q425_36330; 5'/3'-nucleotidase: surE.
  CDP <=> CMP. ATP + CMP <=> ADP + CDP (R00512, EC 2.7.4.25). Catalysed by CMP/dCMP kinase: cmk (Q425_8860).
  dCTP <=> dUTP. dCTP + H2O <=> dUTP + Ammonia (R02325, EC 3.5.4.13). Catalysed by dCTP deaminase: dcd (Q425_3000).
  dUDP <=> dUMP. ATP + dUMP <=> ADP + dUDP (R02098, EC 2.7.4.9). Catalysed by dTMP kinase: tmk.
  D-Lysine <=> 6-Amino-2-oxohexanoate. D-Lysine + 2-Oxo acid <=> 6-Amino-2-oxohexanoate + D-Amino acid (R02851, EC 2.6.1.21). Catalysed by D-alanine transaminase: Q425_2190, Q425_33540.
  L-Serine <=> Dehydroalanine. L-Serine <=> Dehydroalanine + H2O (R00590, EC 4.3.1.17). Catalysed by L-serine dehydratase: sdaA.
  L-Serine <=> 5,10-Methylenetetrahydromethanopterin. L-Serine + 5,6,7,8-Tetrahydromethanopterin <=> 5,10-Methylenetetrahydromethanopterin + Glycine + H2O (R09099, EC 2.1.2.1). Catalysed by glycine hydroxymethyltransferase: glyA.
  N-Acetyl-D-glucosamine <=> N-Acetyl-alpha-D-glucosamine 1-phosphate. N-Acetyl-D-glucosamine + ATP <=> N-Acetyl-alpha-D-glucosamine 1-phosphate + ADP (R08968, EC 2.7.1.162, 2.7.1.-). Catalysed by N-acetylmuramate 1-kinase: Q425_33010.
  Chitobiose <=> N-Acetyl-D-glucosamine. Chitobiose + H2O <=> 2 N-Acetyl-D-glucosamine (R00022, EC 3.2.1.52). Catalysed by beta-N-acetylhexosaminidase: nagZ (Q425_29700).
  Uroporphyrinogen I <=> Coproporphyrinogen I. Uroporphyrinogen I <=> Coproporphyrinogen I + 4 CO2 (R04972, EC 4.1.1.37). Catalysed by uroporphyrinogen decarboxylase: hemE.
  Heme <=> Heme O. Heme + H2O + trans,trans-Farnesyl diphosphate <=> Heme O + Diphosphate (R07411, EC 2.5.1.141). Catalysed by heme o synthase: Q425_1580.
  Heme O <=> Heme A. Heme O + H2O + 2 Acceptor <=> Heme A + 2 Reduced acceptor (R07412, EC 1.17.99.9). Catalysed by heme a synthase: Q425_1570.
  Hydroxyproline <=> L-1-Pyrroline-3-hydroxy-5-carboxylate. Hydroxyproline + NAD+ <=> L-1-Pyrroline-3-hydroxy-5-carboxylate + NADH + H+ (R03291, EC 1.5.1.2). Catalysed by pyrroline-5-carboxylate reductase: proC.
  Hydroxyproline <=> L-1-Pyrroline-3-hydroxy-5-carboxylate. Hydroxyproline + NADP+ <=> L-1-Pyrroline-3-hydroxy-5-carboxylate + NADPH + H+ (R03293, EC 1.5.1.2). Catalysed by pyrroline-5-carboxylate reductase: proC.
  alpha-D-Ribose 1-phosphate <=> D-Ribose 5-phosphate (R01057, EC 5.4.2.2). Catalysed by phosphomannomutase / phosphoglucomutase: pgm.
  UMP <=> UTP. UTP + H2O <=> UMP + Diphosphate (R00662, EC 3.6.1.-). Catalysed by nucleoside triphosphate pyrophosphatase: maf.
  UMP <=> Uridine. UMP + H2O <=> Uridine + Orthophosphate (R00963, EC 3.1.3.5). Catalysed by 5'-nucleotidase: Q425_36330; 5'/3'-nucleotidase: surE.
  UMP <=> Uracil. UMP + Diphosphate <=> Uracil + 5-Phospho-alpha-D-ribose 1-diphosphate (R00966, EC 2.4.2.9). Catalysed by uracil phosphoribosyltransferase: upp (Q425_9840).
  Thiamin diphosphate <=> Thiamin monophosphate. Thiamin diphosphate + H2O <=> Thiamin monophosphate + Orthophosphate (R00615, EC 3.6.1.-). Catalysed by ribosome biogenesis GTPase / thiamine phosphate phosphatase: Q425_11450.
  Thiamin diphosphate <=> Thiamin triphosphate. Thiamin diphosphate + ADP <=> Thiamin triphosphate + AMP (R11319, EC 2.7.4.3). Catalysed by adenylate kinase: adk.
  1-Phosphatidyl-D-myo-inositol <=> Inositol 1-phosphate. 1-Phosphatidyl-D-myo-inositol + H2O <=> Inositol 1-phosphate + 1,2-Diacyl-sn-glycerol (R03332, EC 3.1.4.3). Catalysed by phospholipase C: Q425_22910.
  Inositol 1-phosphate <=> myo-Inositol. Inositol 1-phosphate + H2O <=> myo-Inositol + Orthophosphate (R01185, EC 3.1.3.25). Catalysed by myo-inositol-1(or 4)-monophosphatase: suhB, Q425_25650.
  2-Polyprenyl-6-methoxyphenol <=> 2-Polyprenyl-6-methoxy-1,4-benzoquinone. 2-Polyprenyl-6-methoxyphenol + Oxygen <=> 2-Polyprenyl-6-methoxy-1,4-benzoquinone + H2O (R08773, EC 1.14.13.-). Catalysed by 2-octaprenyl-6-methoxyphenol hydroxylase: Q425_6870.
  2-Polyprenyl-6-methoxy-1,4-benzoquinone <=> 2-Polyprenyl-3-methyl-6-methoxy-1,4-benzoquinone. 2-Polyprenyl-6-methoxy-1,4-benzoquinone + S-Adenosyl-L-methionine <=> 2-Polyprenyl-3-methyl-6-methoxy-1,4-benzoquinone + S-Adenosyl-L-homocysteine (R08774). Catalysed by demethylmenaquinone methyltransferase / 2-methoxy-6-polyprenyl-1,4-benzoquinol methylase: ubiE.
  2-Polyprenyl-3-methyl-6-methoxy-1,4-benzoquinone <=> 2-Polyprenyl-3-methyl-5-hydroxy-6-methoxy-1,4-benzoquinone. 2-Polyprenyl-3-methyl-6-methoxy-1,4-benzoquinone + Reduced acceptor + Oxygen <=> 2-Polyprenyl-3-methyl-5-hydroxy-6-methoxy-1,4-benzoquinone + Acceptor + H2O (R08775, EC 1.14.13.-). Catalysed by 3-demethoxyubiquinol 3-hydroxylase: Q425_31300.
  Links Ubiquinol and Ubiquinone. 2 Ubiquinol + Oxygen + 4 H+ <=> 2 Ubiquinone + 2 H2O + 4 H+ (R11325, EC 7.1.1.7). Catalysed by cytochrome bd ubiquinol oxidase subunit I: Q425_32040, cydA (Q425_36670); cytochrome bd ubiquinol oxidase subunit II: Q425_32030, cydB (Q425_36660).
  Links Ubiquinol and Ubiquinone. 2 Ubiquinol + Oxygen + 8 H+ <=> 2 Ubiquinone + 2 H2O + 8 H+ (R11335, EC 7.1.1.3). Catalysed by cytochrome o ubiquinol oxidase subunit II: cyoA (Q425_24250); cytochrome o ubiquinol oxidase subunit I: cyoB (Q425_24260), Q425_26440.
  Carboxynorspermidine <=> Norspermidine. Carboxynorspermidine <=> Norspermidine + CO2 (R09082, EC 4.1.1.96). Catalysed by carboxynorspermidine decarboxylase: nspC (Q425_33180).
  meso-2,6-Diaminoheptanedioate <=> UDP-N-acetylmuramoyl-L-alanyl-gamma-D-glutamyl-meso-2,6-diaminopimelate. ATP + UDP-N-acetylmuramoyl-L-alanyl-D-glutamate + meso-2,6-Diaminoheptanedioate <=> ADP + Orthophosphate + UDP-N-acetylmuramoyl-L-alanyl-gamma-D-glutamyl-meso-2,6-diaminopimelate (R02788, EC 6.3.2.13). Catalysed by MurE/MurF fusion protein: murE (Q425_23280).
  UDP-N-acetylmuramoyl-L-alanyl-gamma-D-glutamyl-meso-2,6-diaminopimelate <=> UDP-N-acetylmuramoyl-L-alanyl-D-glutamyl-6-carboxy-L-lysyl-D-alanyl-D-alanine. ATP + UDP-N-acetylmuramoyl-L-alanyl-gamma-D-glutamyl-meso-2,6-diaminopimelate + D-Alanyl-D-alanine <=> ADP + Orthophosphate + UDP-N-acetylmuramoyl-L-alanyl-D-glutamyl-6-carboxy-L-lysyl-D-alanyl-D-alanine (R04617, EC 6.3.2.10). Catalysed by MurE/MurF fusion protein: murE.
  UDP-N-acetylmuramoyl-L-alanyl-D-glutamyl-6-carboxy-L-lysyl-D-alanyl-D-alanine <=> Undecaprenyl-diphospho-N-acetylmuramoyl-L-alanyl-D-glutamyl-meso-2,6-diaminopimeloyl-D-alanyl-D-alanine. UDP-N-acetylmuramoyl-L-alanyl-D-glutamyl-6-carboxy-L-lysyl-D-alanyl-D-alanine + di-trans,poly-cis-Undecaprenyl phosphate <=> UMP + Undecaprenyl-diphospho-N-acetylmuramoyl-L-alanyl-D-glutamyl-meso-2,6-diaminopimeloyl-D-alanyl-D-alanine (R05630, EC 2.7.8.13). Catalysed by phospho-N-acetylmuramoyl-pentapeptide-transferase: mraY (Q425_23290).
  Undecaprenyl-diphospho-N-acetylmuramoyl-L-alanyl-D-glutamyl-meso-2,6-diaminopimeloyl-D-alanyl-D-alanine <=> Undecaprenyl-diphospho-N-acetylmuramoyl-(N-acetylglucosamine)-L-alanyl-D-glutamyl-meso-2,6-diaminopimeloyl-D-alanyl-D-alanine. Undecaprenyl-diphospho-N-acetylmuramoyl-L-alanyl-D-glutamyl-meso-2,6-diaminopimeloyl-D-alanyl-D-alanine + UDP-N-acetyl-alpha-D-glucosamine <=> Undecaprenyl-diphospho-N-acetylmuramoyl-(N-acetylglucosamine)-L-alanyl-D-glutamyl-meso-2,6-diaminopimeloyl-D-alanyl-D-alanine + UDP (R05032, EC 2.4.1.227). Catalysed by UDP-N-acetylglucosamine--N-acetylmuramyl-(pentapeptide) pyrophosphoryl-undecaprenol N-acetylglucosamine transferase: murG (Q425_23320).
  D-Glucuronolactone <=> D-Glucarate. D-Glucuronolactone + NAD+ + 2 H2O <=> D-Glucarate + NADH + H+ (R02957, EC 1.2.1.3). Catalysed by aldehyde dehydrogenase (NAD+): Q425_38620.
  2,5-Dioxopentanoate <=> 2-Oxoglutarate. 2,5-Dioxopentanoate + NAD+ + H2O <=> 2-Oxoglutarate + NADH + H+ (R11768, EC 1.2.1.-). Catalysed by alpha-ketoglutaric semialdehyde dehydrogenase: Q425_34760, Q425_37040.
  5-Dehydro-4-deoxy-D-glucarate <=> 2-Hydroxy-3-oxopropanoate. 5-Dehydro-4-deoxy-D-glucarate <=> Pyruvate + 2-Hydroxy-3-oxopropanoate (R02754, EC 4.1.2.20). Catalysed by 2-dehydro-3-deoxyglucarate aldolase: Q425_26020.
  Indole-3-acetaldehyde <=> Indole-3-acetate. Indole-3-acetaldehyde + NAD+ + H2O <=> Indole-3-acetate + NADH + H+ (R02678, EC 1.2.1.3). Catalysed by aldehyde dehydrogenase (NAD+): Q425_38620.
  (Indol-3-yl)acetamide <=> Indole-3-acetate. (Indol-3-yl)acetamide + H2O <=> Indole-3-acetate + Ammonia (R03096, EC 3.5.1.4). Catalysed by amidase: Q425_30100, Q425_3290, Q425_33100.
  4-Hydroxybenzoyl-CoA <=> 4-Hydroxybenzoate. 4-Hydroxybenzoyl-CoA + H2O <=> 4-Hydroxybenzoate + CoA (R01301, EC 3.1.2.23). Catalysed by 4-hydroxybenzoyl-CoA thioesterase: Q425_35250.
  Phenylacetyl-CoA <=> Phenylacetic acid. Phenylacetyl-CoA + H2O <=> Phenylacetic acid + CoA (R09840, EC 3.1.2.-). Catalysed by acyl-CoA thioesterase: paaI (Q425_11580).
  3-Oxoadipyl-CoA <=> 3-Oxoadipate. Succinyl-CoA + 3-Oxoadipate <=> Succinate + 3-Oxoadipyl-CoA (R02990, EC 2.8.3.6). Catalysed by 3-oxoadipate CoA-transferase, alpha subunit: pcaI (Q425_19670), catI (Q425_38900); 3-oxoadipate CoA-transferase, beta subunit: pcaJ (Q425_19680), catJ (Q425_38890).
  L-Formylkynurenine <=> Formylanthranilate. L-Formylkynurenine + H2O <=> Formylanthranilate + L-Alanine (R03936, EC 3.7.1.3). Catalysed by kynureninase: Q425_35960.
  Formylanthranilate <=> Anthranilate. Formylanthranilate + H2O <=> Formate + Anthranilate (R00988, EC 3.5.1.9). Catalysed by arylformamidase: Q425_27040.
  Anthranilate <=> L-Kynurenine. L-Kynurenine + H2O <=> Anthranilate + L-Alanine (R00987, EC 3.7.1.3). Catalysed by kynureninase: Q425_35960.
  3-Hydroxyanthranilate <=> Cinnavalininate. 2 3-Hydroxyanthranilate + 4 Oxygen <=> Cinnavalininate + 2 Superoxide + 2 Hydrogen peroxide + 2 H+ (R02670, EC 1.11.1.6). Catalysed by catalase: katA (Q425_39010).
  Nicotinate D-ribonucleotide <=> Nicotinate. Nicotinate D-ribonucleotide + Diphosphate + ADP + Orthophosphate <=> Nicotinate + 5-Phospho-alpha-D-ribose 1-diphosphate + ATP + H2O + H+ (R01724, EC 6.3.4.21). Catalysed by nicotinate phosphoribosyltransferase: pncB (Q425_5200).
  Nicotinate <=> Nicotinamide. Nicotinamide + H2O <=> Nicotinate + Ammonia (R01268, EC 3.5.1.19). Catalysed by nicotinamidase/pyrazinamidase: Q425_5970.
  Nicotinate D-ribonucleotide <=> Deamino-NAD+. Deamino-NAD+ + H2O <=> AMP + Nicotinate D-ribonucleotide (R03004, EC 3.6.1.22). Catalysed by NAD+ diphosphatase: nudC (Q425_1820).
  Nicotinate D-ribonucleotide <=> Nicotinate D-ribonucleoside. Nicotinate D-ribonucleotide + H2O <=> Nicotinate D-ribonucleoside + Orthophosphate (R03346, EC 3.1.3.5). Catalysed by 5'-nucleotidase: Q425_36330; 5'/3'-nucleotidase: surE.
  NAD+ <=> NADP+. ATP + NAD+ <=> ADP + NADP+ (R00104, EC 2.7.1.23). Catalysed by NAD+ kinase: ppnK (Q425_21190).
  NAD+ <=> NADP+. NADPH + NAD+ + H+ <=> NADP+ + NADH + H+ (R13176, EC 7.1.1.1). Catalysed by proton-translocating NAD(P)+ transhydrogenase subunit alpha: pntaA (Q425_24610).
  dGDP <=> dGTP. dGTP + Pyruvate <=> dGDP + Phosphoenolpyruvate (R01858, EC 2.7.1.40). Catalysed by pyruvate kinase: pykA.
  dGDP <=> dGMP. ATP + dGMP <=> ADP + dGDP (R02090, EC 2.7.4.8). Catalysed by guanylate kinase: gmk.
  dCDP <=> dCMP. ATP + dCMP <=> ADP + dCDP (R01665, EC 2.7.4.25). Catalysed by CMP/dCMP kinase: cmk.
  L-Alanine <=> D-Alanine (R00401, EC 5.1.1.1). Catalysed by alanine racemase: alr (Q425_16810), dadX (Q425_26910).
  Formate <=> CO2. Formate + NAD+ <=> H+ + CO2 + NADH (R00519, EC 1.17.1.9). Catalysed by formate dehydrogenase: Q425_13800; formate dehydrogenase major subunit: fdhA (Q425_13380); formate dehydrogenase subunit gamma: fdhC (Q425_13410).
  4-Guanidinobutanamide <=> 4-Guanidinobutanoate. 4-Guanidinobutanamide + H2O <=> 4-Guanidinobutanoate + Ammonia (R03180, EC 3.5.1.4). Catalysed by amidase: Q425_30100, Q425_3290, Q425_33100.
  D-Arginine <=> 5-Guanidino-2-oxopentanoate. D-Arginine + 2-Oxo acid <=> 5-Guanidino-2-oxopentanoate + D-Amino acid (R02924, EC 2.6.1.21). Catalysed by D-alanine transaminase: Q425_2190, Q425_33540.
  Indole <=> L-Tryptophan. L-Serine + Indole <=> L-Tryptophan + H2O (R00674, EC 4.2.1.20). Catalysed by tryptophan synthase alpha chain: trpA; tryptophan synthase beta chain: trpB.
  Pyridoxal phosphate <=> Pyridoxamine phosphate. Pyridoxamine phosphate + H2O + Oxygen <=> Pyridoxal phosphate + Ammonia + Hydrogen peroxide (R00277, EC 1.4.3.5). Catalysed by pyridoxamine 5'-phosphate oxidase: pdxH.
  Pyridoxamine phosphate <=> Pyridoxamine. ATP + Pyridoxamine <=> ADP + Pyridoxamine phosphate (R02493, EC 2.7.1.35). Catalysed by pyridoxine kinase: pdxK.
  dTTP <=> dTMP. dTTP + H2O <=> dTMP + Diphosphate (R11323, EC 3.6.1.-). Catalysed by nucleoside triphosphate pyrophosphatase: maf.
  Thymidine <=> dTMP. dTMP + H2O <=> Thymidine + Orthophosphate (R01569, EC 3.1.3.5). Catalysed by 5'-nucleotidase: Q425_36330; 5'/3'-nucleotidase: surE.
  Toluene <=> 4-Cresol. Toluene + NADH + H+ + Oxygen <=> 4-Cresol + NAD+ + H2O (R05666, EC 1.14.13.236). Catalysed by toluene monooxygenase electron transfer component: Q425_690.
  7,8-Diaminononanoate <=> 8-Amino-7-(carboxyamino)nonanoate. 7,8-Diaminononanoate + CO2 <=> 8-Amino-7-(carboxyamino)nonanoate (R12933, EC 6.3.3.3). Catalysed by dethiobiotin synthetase: Q425_28880.
  Pimeloyl-CoA <=> 6-Carboxyhex-2-enoyl-CoA. Pimeloyl-CoA + NAD+ <=> 6-Carboxyhex-2-enoyl-CoA + NADH + H+ (R05311, EC 1.3.1.62). Catalysed by pimeloyl-CoA dehydrogenase large subunit: Q425_3980; pimeloyl-CoA dehydrogenase small subunit: Q425_3970.
  3-Hydroxypimeloyl-CoA <=> 3-Oxopimeloyl-CoA. 3-Hydroxypimeloyl-CoA + NAD+ <=> 3-Oxopimeloyl-CoA + NADH + H+ (R05305, EC 1.1.1.35). Catalysed by 3-hydroxyacyl-CoA dehydrogenase / enoyl-CoA hydratase / 3-hydroxybutyryl-CoA epimerase: Q425_15200; 3-hydroxyacyl-CoA dehydrogenase: Q425_15170, Q425_4140.
  3-Oxopimeloyl-CoA <=> Glutaryl-CoA. 3-Oxopimeloyl-CoA + CoA <=> Glutaryl-CoA + Acetyl-CoA (R05586, EC 2.3.1.16). Catalysed by acetyl-CoA acyltransferase: Q425_4130, Q425_15160.
  Biotin <=> Biotinyl-5'-AMP. ATP + Biotin <=> Diphosphate + Biotinyl-5'-AMP (R01074, EC 6.3.4.15). Catalysed by BirA family transcriptional regulator, biotin operon repressor / biotin---[acetyl-CoA-carboxylase] ligase: birA (Q425_2110).
  Biotinyl-5'-AMP <=> Holo-[carboxylase]. Biotinyl-5'-AMP + Apo-[carboxylase] <=> AMP + Holo-[carboxylase] (R05145, EC 6.3.4.15). Catalysed by BirA family transcriptional regulator, biotin operon repressor / biotin---[acetyl-CoA-carboxylase] ligase: birA.
  Urea <=> HCO3-. Urea + 2 H2O <=> HCO3- + 2 Ammonia (R13420, EC 3.5.1.5). Catalysed by urease subunit alpha: ureC (Q425_31490); urease subunit beta: ureB (Q425_31500); urease subunit gamma: ureA (Q425_31520).
  HCO3- <=> CO2. HCO3- + H+ <=> CO2 + H2O (R10092, EC 4.2.1.1). Catalysed by carbonic anhydrase: Q425_6990; carbonic anhydrase: Q425_22520.
  Starch <=> Dextrin. Starch <=> Dextrin + Maltose (R02112, EC 3.2.1.1). Catalysed by maltose alpha-D-glucosyltransferase / alpha-amylase: Q425_27990.
  Maltodextrin <=> Maltose. Maltodextrin + H2O <=> Maltose (R11262, EC 3.2.1.1). Catalysed by maltose alpha-D-glucosyltransferase / alpha-amylase: Q425_27990.
  Maltose <=> alpha,alpha-Trehalose (R01557, EC 5.4.99.16). Catalysed by maltose alpha-D-glucosyltransferase / alpha-amylase: Q425_27990.
  4a-Hydroxytetrahydrobiopterin <=> Dihydrobiopterin. 4a-Hydroxytetrahydrobiopterin <=> Dihydrobiopterin + H2O (R04734, EC 4.2.1.96). Catalysed by 4a-hydroxytetrahydrobiopterin dehydratase: phhB (Q425_33040).
  Tetrahydrobiopterin <=> 7,8-Dihydrobiopterin. Tetrahydrobiopterin + NADP+ <=> 7,8-Dihydrobiopterin + NADPH + H+ (R11765, EC 1.5.1.3). Catalysed by dihydrofolate reductase: folA.
  O-Acetyl-L-serine <=> S-Sulfo-L-cysteine. O-Acetyl-L-serine + Thiosulfate <=> S-Sulfo-L-cysteine + Acetate (R03132, EC 2.5.1.144). Catalysed by S-sulfo-L-cysteine synthase (O-acetyl-L-serine-dependent): cysM (Q425_8950).
  Galactosylceramide <=> Sulfatide. Sulfatide + H2O <=> Galactosylceramide + Sulfate (R04856, EC 3.1.6.1). Catalysed by arylsulfatase: Q425_18300.
  Reduced FMN <=> Prenylated FMNH2. Dimethylallyl phosphate + Reduced FMN <=> Prenylated FMNH2 + Orthophosphate (R11225, EC 2.5.1.129). Catalysed by flavin prenyltransferase: Q425_4270.
  S-(Hydroxymethyl)glutathione <=> S-Formylglutathione. S-(Hydroxymethyl)glutathione + NAD+ <=> S-Formylglutathione + NADH + H+ (R06983, EC 1.1.1.284). Catalysed by S-(hydroxymethyl)glutathione dehydrogenase / alcohol dehydrogenase: adhI.
  S-Formylglutathione <=> Formate. S-Formylglutathione + H2O <=> Formate + Glutathione (R00527, EC 3.1.2.12). Catalysed by S-formylglutathione hydrolase: Q425_1430.
  N-Methyl-L-glutamate <=> Formaldehyde. N-Methyl-L-glutamate + Acceptor + H2O <=> L-Glutamate + Formaldehyde + Reduced acceptor (R00609, EC 1.5.99.5). Catalysed by methylglutamate dehydrogenase subunit A: soxB (Q425_21050); methylglutamate dehydrogenase subunit B: soxD (Q425_21060); methylglutamate dehydrogenase subunit C: soxA (Q425_21070); methylglutamate dehydrogenase subunit D: soxG (Q425_21080).
  Molybdoenzyme molybdenum cofactor <=> Guanylyl molybdenum cofactor. Molybdoenzyme molybdenum cofactor + GTP <=> Guanylyl molybdenum cofactor + Diphosphate (R11581, EC 2.7.7.77). Catalysed by molybdenum cofactor guanylyltransferase: mobA (Q425_13320).
  Molybdoenzyme molybdenum cofactor <=> Cytidylyl molybdenum cofactor. Molybdoenzyme molybdenum cofactor + CTP <=> Cytidylyl molybdenum cofactor + Diphosphate (R11582, EC 2.7.7.76). Catalysed by molybdenum cofactor cytidylyltransferase: Q425_35720.
  Ureidoacrylate <=> Aminoacrylate. Ureidoacrylate + H2O <=> Aminoacrylate + Carbamate (R09980, EC 3.5.1.110). Catalysed by ureidoacrylate peracid hydrolase: Q425_23860.
  5-Oxoproline <=> L-Glutamate. ATP + 5-Oxoproline + 2 H2O <=> ADP + Orthophosphate + L-Glutamate (R00251, EC 3.5.2.9). Catalysed by 5-oxoprolinase (ATP-hydrolysing): oplaH (Q425_17490).
  Propanoate <=> Propanoyl-CoA. ATP + Propanoate + CoA <=> ADP + Orthophosphate + Propanoyl-CoA (R00920, EC 6.2.1.13). Catalysed by acetate---CoA ligase (ADP-forming): Q425_4170.
  Propanoate <=> Propanoyl-CoA. ATP + Propanoate + CoA <=> AMP + Diphosphate + Propanoyl-CoA (R00925, EC 6.2.1.1). Catalysed by acetyl-CoA synthetase: Q425_22210, Q425_22530.
  Propanoate <=> Propanoyl phosphate. ATP + Propanoate <=> ADP + Propanoyl phosphate (R01353, EC 2.7.2.1). Catalysed by acetate kinase: ackA.
  myo-Inositol 4-phosphate <=> myo-Inositol. myo-Inositol 4-phosphate + H2O <=> myo-Inositol + Orthophosphate (R01186, EC 3.1.3.25). Catalysed by myo-inositol-1(or 4)-monophosphatase: suhB, Q425_25650.
  4-Aminobutyraldehyde <=> 4-Aminobutanoate. 4-Aminobutyraldehyde + NADP+ + H2O <=> 4-Aminobutanoate + NADPH + H+ (R01986, EC 1.2.1.3). Catalysed by aldehyde dehydrogenase (NAD+): Q425_38620.
  4-Aminobutyraldehyde <=> 4-Aminobutanoate. 4-Aminobutyraldehyde + NAD+ + H2O <=> 4-Aminobutanoate + NADH + H+ (R02549, EC 1.2.1.3). Catalysed by aldehyde dehydrogenase (NAD+): Q425_38620.
  Carboxyspermidine <=> Spermidine. Carboxyspermidine <=> Spermidine + CO2 (R09081, EC 4.1.1.96). Catalysed by carboxynorspermidine decarboxylase: nspC.
  5-Hydroxy-N-formylkynurenine <=> 5-Hydroxykynurenine. 5-Hydroxy-N-formylkynurenine + H2O <=> 5-Hydroxykynurenine + Formate (R04911, EC 3.5.1.9). Catalysed by arylformamidase: Q425_27040.
  3,4-Dihydroxymandelaldehyde <=> 3,4-Dihydroxyphenylethyleneglycol. 3,4-Dihydroxyphenylethyleneglycol + NAD+ <=> 3,4-Dihydroxymandelaldehyde + NADH + H+ (R04880, EC 1.1.1.1). Catalysed by alcohol dehydrogenase: Q425_20130; S-(hydroxymethyl)glutathione dehydrogenase / alcohol dehydrogenase: adhI.
  N-Methylhydantoin <=> N-Carbamoylsarcosine. ATP + N-Methylhydantoin + 2 H2O <=> ADP + Orthophosphate + N-Carbamoylsarcosine (R03187, EC 3.5.2.14). Catalysed by N-methylhydantoinase A: hyuA (Q425_33390), hyuA (Q425_7570); N-methylhydantoinase B: hyuB (Q425_33400), hyuB (Q425_7560).
  L-Glutamate 5-semialdehyde <=> L-Glutamate. L-Glutamate 5-semialdehyde + NAD+ + H2O <=> L-Glutamate + NADH + H+ (R00245, EC 1.2.1.88). Catalysed by 1-pyrroline-5-carboxylate dehydrogenase: Q425_33820; RHH-type transcriptional regulator, proline utilization regulon repressor / proline dehydrogenase / delta 1-pyrroline-5-carboxylate dehydrogenase: putA.
  sn-Glycerol 3-phosphate <=> Glycerone phosphate. sn-Glycerol 3-phosphate + NAD+ <=> Glycerone phosphate + NADH + H+ (R00842, EC 1.1.1.94). Catalysed by glycerol-3-phosphate dehydrogenase (NAD(P)+): gpsA (Q425_35490).
  sn-Glycerol 3-phosphate <=> Glycerone phosphate. sn-Glycerol 3-phosphate + NADP+ <=> Glycerone phosphate + NADPH + H+ (R00844, EC 1.1.1.94). Catalysed by glycerol-3-phosphate dehydrogenase (NAD(P)+): gpsA.
  sn-Glycerol 3-phosphate <=> Glycerol. ATP + Glycerol <=> ADP + sn-Glycerol 3-phosphate (R00847, EC 2.7.1.30). Catalysed by glycerol kinase: glpK (Q425_37340).
  sn-Glycerol 3-phosphate <=> Glycerone phosphate. sn-Glycerol 3-phosphate + FAD <=> Glycerone phosphate + FADH2 (R00848, EC 1.1.5.3). Catalysed by glycerol-3-phosphate dehydrogenase: Q425_11890.

The pathway described above: Metabolic pathways - Bordetella pertussis 137
KEGG pathway bpeu01100
